One subsystem of SRR9274983.asm1 (Gibbons-Lab/2021_microbiome_course_data), a genome-scale metabolic model of an organism or community that the file does not name: 4 reactions and 5 genes.
The model file names no subsystems; reactions are grouped by the subsystem or pathway that their identifiers have in BiGG, VMH, KEGG or MetaCyc, so a group may be only a fragment of its pathway.

1. Malic enzyme (NADP), EC 1.1.1.40
   L-Malate + NADP+ -> CO2 + NADPH + Pyruvate  (cytosol)
   Genes: k141_172_69

2. Inorganic diphosphatase, EC 3.6.1.1
   H2O + Diphosphate -> H+ + 2 Phosphate  (cytosol)
   Genes: k141_108_47 or k141_123_7 or k141_172_21

3. Inorganic triphosphatase, EC 3.6.1.25
   H2O + Inorganic triphosphate -> H+ + Phosphate + Diphosphate  (cytosol)
   Genes: k141_108_47 or k141_172_21

4. Phosphoenolpyruvate carboxylase, EC 4.1.1.31
   CO2 + H2O + Phosphoenolpyruvate -> H+ + Oxaloacetate + Phosphate  (cytosol)
   Genes: k141_64_21

Subsystem: Anaplerotic Reactions